# Galactose metabolism - Ralstonia pseudosolanacearum RS 476
KEGG pathway rpu00052
Organism: Ralstonia pseudosolanacearum RS 476 (Prokaryotes > Bacteria > Betaproteobacteria > Ralstonia)
The steps and any description are KEGG's general ones. This genome's genes are matched to them by orthology.
Class: Metabolism > Carbohydrate metabolism

## Galactonate degradation, De Ley-Doudoroff pathway, galactonate => glycerate-3P (module M00552, complete in this genome)
1. D-Galactonate => 2-Dehydro-3-deoxy-D-galactonate. D-Galactonate <=> 2-Dehydro-3-deoxy-D-galactonate + H2O (R03033, EC 4.2.1.6). Catalysed by galactonate dehydratase: CDC45_14010.
2. 2-Dehydro-3-deoxy-D-galactonate => 2-Dehydro-3-deoxy-6-phospho-D-galactonate. ATP + 2-Dehydro-3-deoxy-D-galactonate <=> ADP + 2-Dehydro-3-deoxy-6-phospho-D-galactonate (R03387, EC 2.7.1.58). Catalysed by 2-dehydro-3-deoxygalactonokinase: CDC45_14050.
3. 2-Dehydro-3-deoxy-6-phospho-D-galactonate => D-Glyceraldehyde 3-phosphate. 2-Dehydro-3-deoxy-6-phospho-D-galactonate <=> Pyruvate + D-Glyceraldehyde 3-phosphate (R01064, EC 4.1.2.21). Catalysed by 2-dehydro-3-deoxyphosphogalactonate aldolase: CDC45_14015.
4. D-Glyceraldehyde 3-phosphate => 3-Phospho-D-glyceroyl phosphate. D-Glyceraldehyde 3-phosphate + Orthophosphate + NAD+ <=> 3-Phospho-D-glyceroyl phosphate + NADH + H+ (R01061, EC 1.2.1.12). Catalysed by glyceraldehyde 3-phosphate dehydrogenase (phosphorylating): gap (CDC45_14000).
5. 3-Phospho-D-glyceroyl phosphate => 3-Phospho-D-glycerate. ATP + 3-Phospho-D-glycerate <=> ADP + 3-Phospho-D-glyceroyl phosphate (R01512, EC 2.7.2.3). Catalysed by phosphoglycerate kinase: pgk (CDC45_02955).

## Galactose degradation, Leloir pathway, galactose => alpha-D-glucose-1P (module M00632, partly present)
1. D-Galactose <=> alpha-D-Galactose (R10619, EC 5.1.3.3). Catalysed by aldose 1-epimerase: CDC45_05560, CDC45_14025.
2. alpha-D-Galactose => alpha-D-Galactose 1-phosphate. Reaction R01092. No gene is listed for this step.
3. alpha-D-Galactose 1-phosphate + UDP-glucose <=> UDP-alpha-D-galactose + D-Glucose 1-phosphate. Reaction R00955. No gene is listed for this step.
4. UDP-alpha-D-galactose <=> UDP-glucose. UDP-glucose <=> UDP-alpha-D-galactose (R00291, EC 5.1.3.2). Catalysed by UDP-glucose 4-epimerase: galE (CDC45_23145).

## Further reactions
- Galactitol => D-Tagatose. Galactitol + NAD+ <=> D-Tagatose + NADH + H+ (R02928, EC 1.1.1.16). Catalysed by galactitol 2-dehydrogenase / sorbitol dehydrogenase: CDC45_10950.
- D-Tagatose 1,6-bisphosphate <=> Glycerone phosphate + D-Glyceraldehyde 3-phosphate (R01069, EC 4.1.2.40). Catalysed by D-tagatose-1,6-bisphosphate aldolase subunit GatZ/KbaZ: CDC45_10940.
- alpha-D-Glucose <=> alpha-D-Glucose 6-phosphate. ATP + alpha-D-Glucose <=> ADP + alpha-D-Glucose 6-phosphate (R01786, EC 2.7.1.2). Catalysed by glucokinase: CDC45_25455.
- Sucrose => D-Glucose + D-Fructose. Sucrose + H2O <=> D-Fructose + D-Glucose (R00801, EC 3.2.1.20, 3.2.1.26). Catalysed by alpha-glucosidase: CDC45_05550; beta-fructofuranosidase: CDC45_24070.
- Raffinose => Melibiose. Raffinose + H2O <=> Melibiose + D-Fructose (R02410, EC 3.2.1.26). Catalysed by beta-fructofuranosidase: CDC45_24070.
- Stachyose => D-Gal alpha 1->6D-Gal alpha 1->6D-Glucose. Stachyose + H2O <=> D-Gal alpha 1->6D-Gal alpha 1->6D-Glucose + D-Fructose (R03635, EC 3.2.1.26). Catalysed by beta-fructofuranosidase: CDC45_24070.
- D-Glucose 1-phosphate <=> UDP-glucose. UTP + D-Glucose 1-phosphate <=> Diphosphate + UDP-glucose (R00289, EC 2.7.7.9). Catalysed by UTP--glucose-1-phosphate uridylyltransferase: galU (CDC45_11415), galU (CDC45_17610).
- D-Glucose 1-phosphate <=> alpha-D-Glucose 6-phosphate (R00959, EC 5.4.2.2). Catalysed by phosphomannomutase / phosphoglucomutase: CDC45_03575.

## Compounds on the reference map, across all species
UDP-glucose; D-Glucose; UDP-alpha-D-galactose; D-Fructose 6-phosphate; Sucrose; D-Fructose; D-Glucose 1-phosphate; Glycerone phosphate; Glycerol; D-Glyceraldehyde 3-phosphate; D-Galactose; myo-Inositol; D-Mannose; Lactose; alpha-D-Glucose; alpha-D-Galactose 1-phosphate; Raffinose; D-Glyceraldehyde; alpha-D-Glucose 6-phosphate; D-Sorbitol; D-Tagatose; D-Galactonate; alpha-D-Galactose; D-Tagatose 6-phosphate; D-Galactose 6-phosphate; N-Acetyl-D-galactosamine; 2-Dehydro-3-deoxy-D-galactonate; alpha-D-Galactosyl-(1->3)-1D-myo-inositol; 2-Dehydro-3-deoxy-6-phospho-D-galactonate; Stachyose; Galactitol; D-Galactosamine; D-Galactono-1,5-lactone; D-Galactono-1,4-lactone; UDP-alpha-D-galactofuranose; D-Tagatose 1,6-bisphosphate; Lactose 6'-phosphate; Melibiitol; Epimelibiose; 3-beta-D-Galactosyl-sn-glycerol; Melibiose; D-Gal alpha 1->6D-Gal alpha 1->6D-Glucose; Galactan; Galactitol 1-phosphate; N-Acetyl-D-galactosamine 6-phosphate; D-Galactosamine 6-phosphate

## Modules complete in this genome
- Galactonate degradation, De Ley-Doudoroff pathway, galactonate => glycerate-3P (M00552)

## Related pathways
- Glycolysis / Gluconeogenesis; Pentose phosphate pathway; Pentose and glucuronate interconversions; Fructose and mannose metabolism; Amino sugar and nucleotide sugar metabolism
